One subsystem of AGORA2 Salmonella enterica subsp enterica serovar Enteritidis str 648903 1 6, a genome-scale metabolic model of Salmonella enterica subsp enterica serovar Enteritidis str 648903 1 6, version 2.01: 13 reactions and 21 genes.

- S-Alkyl-L-cysteine S-oxide ⇌ 2-aminoacrylic acid + Alkyl sulfenate in the cytosol. S-Alkyl-L-cysteine S-oxide alkyl-sulfenate-lyase, encoded by SEEE0316_RS36235 or WP_000130274.1.
- Menaquinol 8 + Phosphoadenosine phosphosulfate → 2 H+ + Menaquinone 8 + adenosine 3,5-bismonophosphate(4-) + Sulfite in the cytosol. Adenosine phosphosulfate reductase (Menaquinol) (EC 1.8.4.8), encoded by 984226.3.2275_12.peg.
- alpha-D-Glucosyl-1,6-alpha-D-glucosyl-1,6-alpha-D-glucosyl-1,3-1-O- alkyl-2-O-acylglycerol + Phosphoadenosine phosphosulfate ⇌ 6-Sulfo-alpha-D-glucosyl-1,6-alpha-D-glucosyl-1,6-alpha-D-glucosyl- 1,3-1-O-alkyl-2-O-acylglycerol + H+ + adenosine 3,5-bismonophosphate(4-) in the cytosol. 3-Phosphoadenylylsulfate:triglucosyl-1-O-alkyl-2-O-acylglycerol 6-sulfotransferase, encoded by WP_000460259.1 or WP_000899631.1.
- 5 H+ + 3 NADPH + Sulfite → 3 H2O + Hydrogen sulfide + 3 NADP+ in the cytosol. sulfite reductase (NADPH2) (EC 1.8.1.2), encoded by 984226.3.2276_14.peg or 984226.3.2277_15.peg.
- 2 Reduced glutathione + thiosulfate(2-) ⇌ Oxidized glutathione + Hydrogen sulfide + Sulfite in the cytosol. Thiosulfate thiol sulfurtransferase, encoded by WP_000143859.1.
- hydrogen cyanide + thiosulfate(2-) ⇌ H+ + Sulfite + thiocyanate in the cytosol. Thiosulfate Sulfurtransferase (EC 2.8.1.1), encoded by SEEE0316_RS41180.
- 2 Aryl thiol + Hydroperoxide ⇌ H2O + alcohol + Oxidized thiol-containing reductant (R-S-S-R) in the cytosol. thiol-containing-reductant:hydroperoxide oxidoreductase, encoded by WP_001068686.1 or WP_000152297.1.
- Acetoacetate + Coenzyme M + NADP+ ⇌ CO2 + NADPH + 2-(2-Oxopropylthio)ethanesulfonate in the cytosol. 2-mercaptoethanesulfonate,acetoacetate:NADP+ oxidoreductase, encoded by WP_000537407.1.
- H2O + S-Methyl-3-phospho-1-thio-D-glycerate ⇌ H+ + S-Methyl-1-thio-D-glycerate + phosphate in the cytosol. S-Methyl-3-phospho-1-thio-D-glycerate phosphohydrolase, encoded by WP_000359649.1 or SEEE0316_RS40970.
- phosphate + Sulfoacetaldehyde → Acetyl phosphate + H+ + Sulfite in the cytosol. Sulfoacetaldehyde acetyltransferase (EC 2.3.3.15), encoded by SEEE0316_RS44850 or WP_000132748.1.
- ATP + GTP + H2O + sulfate → 5-adenylyl sulfate(2-) + GDP + phosphate + Diphosphate in the cytosol. Sulfate adenyltransferase (EC 2.7.7.4), encoded by SEEE0316_RS35100 and (SEEE0316_RS35105 or WP_000372384.1).
- H2O + Phosphoadenosine phosphosulfate + Reduced thioredoxin → AMP + 2 H+ + phosphate + Sulfite + Oxidized thioredoxin in the cytosol. AMP,sulfite:thioredoxin-disulfide oxidoreductase(adenosine-5-phosphosulfate-forming) (EC 1.8.4.10), encoded by unknown gene and SEEE0316_RS35160.
- H+ + NADPH + Oxidized thioredoxin ⇌ NADP+ + Reduced thioredoxin in the cytosol. Thioredoxin reductase (EC 1.8.1.9), encoded by SEEE0316_RS26425.

Subsystem: Sulfur metabolism